Transport reactions in Homo sapiens (part 15 of 22)
Subsystem of blankName (saracardoso/Metabolic_Models), a genome-scale metabolic model of Homo sapiens. It holds 4034 reactions and 586 genes.

2656. Solute Carrier Family 27 (Fatty Acid Transporter), Member 5 Tcdb:4.C.1.1.5 Tcdb:4.C.1.1.8 (MAR02272)
   stearidonic acid [lysosome] → stearidonic acid [endoplasmic reticulum]
   Genes: SLC27A5
   Evidence: PMID 11023036, 12739169, 12856180, 12883891, 1554704, 18021224, 4553030, 793184, 8725559, 8781017
   MetaNetX MNXR104604

2657. Vesicular Transport (MAR02273)
   linoleate [lysosome] → linoleate [endoplasmic reticulum]
   Evidence: PMID 11023036, 12739169, 12856180, 12883891, 1554704, 18021224, 4553030, 793184, 8725559, 8781017
   MetaNetX MNXR101107 Closed in the default model.

2658. Postulated Transport Reaction (MAR02275)
   choloyl-CoA [endoplasmic reticulum] ⇌ choloyl-CoA [cytosol]
   Evidence: PMID 10884298, 6469982
   MetaNetX MNXR105412

2659. MAR01656
   choloyl-CoA [cytosol] ⇌ choloyl-CoA [peroxisome]
   Evidence: PMID 10884298, 6469982
   MetaNetX MNXR105412

2660. MAR07758
   choloyl-CoA [cytosol] + H+ [inner mitochondria] → choloyl-CoA [mitochondria] + H+ [mitochondria]
   Genes: DBI

2661. Postulated Transport Reaction (MAR02283)
   25(R)DHCA-CoA [endoplasmic reticulum] + ATP [endoplasmic reticulum] + H2O [endoplasmic reticulum] → 25(R)DHCA-CoA [peroxisome] + ADP [endoplasmic reticulum] + H+ [endoplasmic reticulum] + Pi [endoplasmic reticulum]
   Evidence: PMID 12543708, 17034878
   MetaNetX MNXR105423 Closed in the default model.

2662. Vesicular Transport (MAR02290)
   ATP [peroxisome] + H2O [peroxisome] + taurocholate [peroxisome] → ADP [peroxisome] + H+ [peroxisome] + Pi [peroxisome] + taurocholate [extracellular]
   Evidence: PMID 12663868, 14716480, 15209530, 15297262, 1599411, 17416343, 9068608
   Rhea 50053, 50052; MetaNetX MNXR104744 Closed in the default model.

2663. Vesicular Transport (MAR02298)
   ATP [peroxisome] + H2O [peroxisome] + taurochenodeoxycholate [peroxisome] → ADP [peroxisome] + H+ [peroxisome] + Pi [peroxisome] + taurochenodeoxycholate [extracellular]
   Evidence: PMID 15297262, 17416343
   Rhea 50065, 50064; MetaNetX MNXR105431 Closed in the default model.

2664. Vesicular Transport (MAR02316), EC 3.1.1.13
   gamma-linolenate [lysosome] → gamma-linolenate [endoplasmic reticulum]
   Evidence: PMID 11023036, 12739169, 12856180, 12883891, 1554704, 18021224, 4553030, 793184, 8725559, 8781017
   MetaNetX MNXR101114 Closed in the default model.

2665. Vesicular Transport (MAR02318), EC 3.1.1.13
   oleate [lysosome] → oleate [endoplasmic reticulum]
   Evidence: PMID 11023036, 12739169, 12856180, 12883891, 1554704, 18021224, 4553030, 793184, 8725559, 8781017
   MetaNetX MNXR99110 Closed in the default model.

2666. Vesicular Transport (MAR02320), EC 3.1.1.13
   palmitolate [lysosome] → palmitolate [endoplasmic reticulum]
   Evidence: PMID 11023036, 12739169, 12856180, 12883891, 1554704, 18021224, 4553030, 793184, 8725559, 8781017
   MetaNetX MNXR99102

2667. Vesicular Transport (MAR02333)
   linolenate [lysosome] → linolenate [endoplasmic reticulum]
   Evidence: PMID 11023036, 12739169, 12856180, 12883891, 1554704, 18021224, 4553030, 793184, 8725559, 8781017
   MetaNetX MNXR101110

2668. Vesicular Transport (MAR02335)
   dihomo-gamma-linolenate [lysosome] → dihomo-gamma-linolenate [endoplasmic reticulum]
   Evidence: PMID 11023036, 12739169, 12856180, 12883891, 1554704, 18021224, 4553030, 793184, 8725559, 8781017
   MetaNetX MNXR97504

2669. Free Diffusion (MAR02346), EC 4.2.1.1
   formaldehyde [extracellular] ⇌ formaldehyde [cytosol]
   Evidence: PMID 10938543, 11493685, 12713833, 12747791, 14640555, 17259996, 17504134, 17826101, 7011879, 7672338
   MetaNetX MNXR99238

2670. MAR08532
   formaldehyde [cytosol] → formaldehyde [mitochondria]
   MetaNetX MNXR99281 Closed in the default model.

2671. MAR03867
   formaldehyde [cytosol] → formaldehyde [peroxisome] Closed in the default model.

2672. MAR08531
   formaldehyde [cytosol] → formaldehyde [lysosome]
   MetaNetX MNXR99270 Closed in the default model.

2673. Facilitated Diffusion (MAR02351), EC 4.2.1.1
   Pi [cytosol] → Pi [extracellular]
   Evidence: PMID 10938543, 11493685, 12713833, 12747791, 14640555, 17259996, 17504134, 17826101, 7011879, 7672338
   Rhea 32824, 32823; MetaNetX MNXR102871 Closed in the default model.

2674. Postulated Transport Reaction (MAR02379), EC 2.3.1.86
   palmitoleoyl-CoA [cytosol] → palmitoleoyl-CoA [mitochondria]
   MetaNetX MNXR105477 Closed in the default model.

2675. Utilized Transport (MAR02479)
   gamma-linolenoyl-CoA [cytosol] ⇌ gamma-linolenoyl-CoA [endoplasmic reticulum]
   Evidence: PMID 10049700, 10574970, 11389679, 11557028, 11564694, 12824232, 12930836, 14574404, 16288981, 911815
   MetaNetX MNXR101111

2676. Utilized Transport (MAR02481)
   dihomo-gamma-linolenoyl-CoA [cytosol] ⇌ dihomo-gamma-linolenoyl-CoA [endoplasmic reticulum]
   Evidence: PMID 10049700, 10574970, 11389679, 11557028, 11564694, 12824232, 12930836, 14574404, 16288981, 911815
   MetaNetX MNXR106330

2677. Phosphate Transport In/Out via Na+ Symporter (MAR04411)
   1.5 Na+ [extracellular] + Pi [extracellular] ⇌ 1.5 Na+ [cytosol] + Pi [cytosol]
   Genes: SLC20A1 or SLC20A2
   Evidence: PMID 12759754
   MetaNetX MNXR102875

2678. Transport of Acetylcarnitine from Peroxisomes to Cytosol (MAR04645)
   O-acetylcarnitine [peroxisome] ⇌ O-acetylcarnitine [cytosol]
   Genes: SLC25A20
   Evidence: PMID 11257506
   MetaNetX MNXR95412

2679. O-Acetylcarnintine Transport into Mitochondria via Diffusion (MAR00060), EC 3.1.3.2
   O-acetylcarnitine [cytosol] ⇌ O-acetylcarnitine [mitochondria]
   Genes: SLC25A20
   Evidence: PMID 14598172, 977593
   MetaNetX MNXR95412

2680. Transport of O-Acetylcarnitine (MAR09912)
   Na+ [cytosol] + O-acetylcarnitine [cytosol] ⇌ Na+ [extracellular] + O-acetylcarnitine [extracellular]
   Genes: SLC22A5

2681. Transport of Acetyl Carnitine (MAR11250)
   O-acetylcarnitine [extracellular] → O-acetylcarnitine [cytosol] Closed in the default model.

2682. Transport of Dimethylnonanoylcarnitine from Peroxisomes to Cytosol (MAR04782)
   4,8-dimethylnonanoylcarnitine [peroxisome] ⇌ 4,8-dimethylnonanoylcarnitine [cytosol]
   Genes: SLC25A20
   MetaNetX MNXR96433

2683. Transport of Docosapentenoylcoa into Peroxisomes. (MAR04793)
   (4Z,7Z,10Z,13Z,16Z)-docosapentaenoyl-CoA [cytosol] + ATP [cytosol] + H2O [cytosol] → (4Z,7Z,10Z,13Z,16Z)-docosapentaenoyl-CoA [peroxisome] + ADP [cytosol] + H+ [cytosol] + Pi [cytosol]
   Genes: ABCD1 and ABCD2
   Evidence: PMID 18854420
   MetaNetX MNXR97195

2684. Transport of 13-Docosenoylcoa into Peroxisomes (MAR04803)
   ATP [cytosol] + H2O [cytosol] + 13-Docosenoyl Coenzyme A [cytosol] → ADP [cytosol] + H+ [cytosol] + Pi [cytosol] + 13-Docosenoyl Coenzyme A [peroxisome]
   Genes: ABCD1 and ABCD2
   Evidence: PMID 18854420

2685. Transport of Behenoylcoa into Peroxisomes (MAR04811)
   ATP [cytosol] + docosanoyl-CoA [cytosol] + H2O [cytosol] → ADP [cytosol] + docosanoyl-CoA [peroxisome] + H+ [cytosol] + Pi [cytosol]
   Genes: ABCD1 and ABCD2
   Evidence: PMID 18854420
   MetaNetX MNXR97683

2686. Transport of Nervonylcoa into Peroxisomes (MAR06597)
   (15Z)-tetracosenoyl-CoA [cytosol] + ATP [cytosol] + H2O [cytosol] → (15Z)-tetracosenoyl-CoA [peroxisome] + ADP [cytosol] + H+ [cytosol] + Pi [cytosol]
   Genes: ABCD1 and ABCD2
   Evidence: PMID 18854420
   MetaNetX MNXR102021

2687. Transport of Phytanoylcoa from Cytosol to Peroxisomes. (MAR06779)
   ATP [cytosol] + H2O [cytosol] + phytanoyl-CoA [cytosol] → ADP [cytosol] + H+ [cytosol] + phytanoyl-CoA [peroxisome] + Pi [cytosol]
   Genes: ABCD3
   Evidence: PMID 11356164
   MetaNetX MNXR104292

2688. Transport of Stearidonylcoa into Peroxisomes. (MAR06816)
   (6Z,9Z,12Z,15Z)-octadecatetraenoyl-CoA [cytosol] + ATP [cytosol] + H2O [cytosol] → ADP [cytosol] + H+ [cytosol] + Pi [cytosol] + (6Z,9Z,12Z,15Z)-octadecatetraenoyl-CoA [peroxisome]
   Genes: ABCD1
   MetaNetX MNXR104601

2689. Transport of Alanylalanine by the Apical Pept1 Amino Acid Transporters (MAR06862)
   H+ [extracellular] + D-alanyl-D-alanine [extracellular] → H+ [cytosol] + D-alanyl-D-alanine [cytosol]
   Genes: SLC15A1
   Evidence: PMID 7858848, 14965252, 14977407, 10330047
   MetaNetX MNXR95676

2690. Transport of L-Carnosine by the Apical Pept1 Amino Acid Transporters (MAR06871)
   H+ [extracellular] + carnosine [extracellular] → carnosine [cytosol] + H+ [cytosol]
   Genes: SLC15A1
   Evidence: PMID 7858848, 14965252, 14977407, 10330047
   Rhea 64405, 64404; MetaNetX MNXR96451 Closed in the default model.

2691. Transport of Carnosine (MAR09821)
   carnosine [extracellular] ⇌ carnosine [cytosol]

2692. Transport of Glycyl-Glycine by the Apical Pept1 Amino Acid Transporters (MAR06899)
   Glycyl-Glycine [extracellular] → Glycyl-Glycine [cytosol]
   Genes: SLC15A1
   Evidence: PMID 7858848, 14965252, 14977407, 10330047
   MetaNetX MNXR100346

2693. Transport of Glycylphenylalanine by the Apical Pept1 Amino Acid Transporters (MAR06900)
   H+ [extracellular] + Glycyl-Phenylalanine [extracellular] → H+ [cytosol] + Glycyl-Phenylalanine [cytosol]
   Genes: SLC15A1
   Evidence: PMID 7858848, 14965252, 14977407, 10330047
   MetaNetX MNXR100358 Closed in the default model.

2694. Transport of Glycylsarcosine by the Apical Pept1 Amino Acid Transporters (MAR06917)
   H+ [extracellular] + Glycylsarcosine [extracellular] → H+ [cytosol] + Glycylsarcosine [cytosol]
   Genes: SLC15A1
   Evidence: PMID 7858848, 14965252, 14977407, 10330047
   MetaNetX MNXR100362

2695. Transport of L-Histidine by Hpt3 Or Hpt4 Peptide Transporters (MAR07101)
   H+ [lysosome] + histidine [lysosome] → H+ [cytosol] + histidine [cytosol]
   Genes: SLC15A3 or SLC15A4
   Evidence: PMID 16289537, 12905028, 17681807
   MetaNetX MNXR100645

2696. Transport of Leucylglycine by the Apical Pept1 Amino Acid Transporters (MAR07148)
   H+ [extracellular] + Leucyl-Glycine [extracellular] → H+ [cytosol] + Leucyl-Glycine [cytosol]
   Genes: SLC15A1
   Evidence: PMID 7858848, 14965252, 14977407, 10330047
   MetaNetX MNXR101043 Closed in the default model.

2697. Hydrolysis of Leucylglycine (MAR08979)
   H2O + Leucyl-Glycine → glycine + leucine  (cytosol)
   MetaNetX MNXR101042 Closed in the default model.

2698. Efflux of Alpha-Tocopherol into the Lyphatics in Chylomicrons (MAR07658)
   alpha-tocopherol [cytosol] + ATP [cytosol] + H2O [cytosol] → ADP [cytosol] + alpha-tocopherol [extracellular] + H+ [cytosol] + Pi [cytosol]
   Genes: ABCA1
   Evidence: PMID 15213020, 17320165
   MetaNetX MNXR105204

2699. Transport of 3Aib_D into Mitochondria (MAR07751)
   D-3-amino-isobutanoate [cytosol] ⇌ D-3-amino-isobutanoate [mitochondria]
   MetaNetX MNXR94852

2700. Diffusion of S-Adenosyl-L-Homocysteine (MAR07805)
   SAH [mitochondria] ⇌ SAH [cytosol]
   Evidence: PMID 8283303
   MetaNetX MNXR95626

2701. Transport of Q10 (MAR07819)
   ubiquinone [extracellular] ⇌ ubiquinone [cytosol]
   MetaNetX MNXR97066

2702. Transport of dATP into Mitochondria (MAR07821)
   dATP [cytosol] → dATP [mitochondria]
   Evidence: PMID 16816105, 17403938
   MetaNetX MNXR97176 Closed in the default model.

2703. Transport of dCTP into Mitochondria (MAR07823)
   dCTP [cytosol] → dCTP [mitochondria]
   Evidence: PMID 16816105, 17403938
   MetaNetX MNXR97204 Closed in the default model.

2704. Transport of dGTP into Mitochondria (MAR07926)
   dGTP [cytosol] → dGTP [mitochondria]
   Evidence: PMID 16816105, 17403938
   MetaNetX MNXR97327 Closed in the default model.

2705. Transport of Dihydroxyacetone Phosphate into Cytosol (MAR08111)
   DHAP [mitochondria] → DHAP [cytosol]
   MetaNetX MNXR97366

2706. MAR04393
   DHAP [cytosol] → DHAP [peroxisome]
   Evidence: PMID 17045662
   MetaNetX MNXR97366 Closed in the default model.

2707. Transport of Dihydroxyacetone Phosphate (MAR09825)
   DHAP [extracellular] ⇌ DHAP [cytosol]

2708. Transport of dTTP into Mitochondria (MAR08301)
   dTTP [cytosol] → dTTP [mitochondria]
   Evidence: PMID 16816105, 17403938
   MetaNetX MNXR97660 Closed in the default model.

2709. Acid Phosphatase (FMN), Extracellular (MAR08969)
   H2O + FMN → Pi + riboflavin  (extracellular)
   Genes: ACP1 or ALPI
   Rhea 35588, 35587; MetaNetX MNXR95393 Closed in the default model.

2710. MAR06505
   riboflavin [cytosol] ⇌ riboflavin [extracellular]
   Rhea 35018, 35015; MetaNetX MNXR104033

2711. MAR08730
   ATP [cytosol] + H2O [cytosol] + riboflavin [extracellular] → ADP [cytosol] + H+ [cytosol] + Pi [cytosol] + riboflavin [cytosol]
   Genes: SLC52A3
   Rhea 61353, 61352; MetaNetX MNXR104031 Closed in the default model.

2712. Secretion of Riboflavin (MAR09910)
   ATP [cytosol] + H2O [cytosol] + riboflavin [cytosol] → ADP [cytosol] + H+ [cytosol] + Pi [cytosol] + riboflavin [extracellular]
   Genes: SLC52A1 or SLC52A2
   Evidence: PMID 21854757, 20463145
   Rhea 61353, 61352; MetaNetX MNXR104032 Closed in the default model.

2713. K Transport (MAR08976)
   H+ [cytosol] + K+ [extracellular] → H+ [extracellular] + K+ [cytosol]
   MetaNetX MNXR100939 Closed in the default model.

2714. Transport of NAD into Mitochondria (MAR08982)
   NAD+ [cytosol] → NAD+ [mitochondria]
   MetaNetX MNXR101900 Closed in the default model.

2715. (R)-Pantetheine Amidohydrolase (MAR08986)
   H2O + pantetheine → pantothenate + cysteamine  (extracellular)
   MetaNetX MNXR103049 Closed in the default model.

2716. Cysteamine:Oxygen Oxidoreductase, Extracellular (MAR07817)
   O2 + cysteamine → H+ + hypotaurine  (extracellular)
   Rhea 14410, 14409; MetaNetX MNXR96988 Closed in the default model.

2717. MAR04721
   Na+ [extracellular] + pantothenate [extracellular] → Na+ [cytosol] + pantothenate [cytosol]
   Genes: SLC5A6
   Evidence: PMID 10334869, 12603856, 17024033, 9516450
   MetaNetX MNXR103054

2718. Release of Pantothenate (MAR07191)
   pantothenate [cytosol] → pantothenate [extracellular]
   Evidence: PMID 21749321
   MetaNetX MNXR103051 Closed in the default model.

2719. MAR08930
   ATP [cytosol] + H2O [cytosol] + 2 Na+ [extracellular] + pantothenate [extracellular] → ADP [cytosol] + H+ [cytosol] + 2 Na+ [cytosol] + pantothenate [cytosol] + Pi [cytosol]
   Genes: SLC5A6
   MetaNetX MNXR103055

2720. Transport of (R)-Pantothenate (MAR09057)
   pantothenate [extracellular] ⇌ pantothenate [cytosol]
   MetaNetX MNXR103051

2721. MAR09607
   2 Na+ [extracellular] + pantothenate [extracellular] → 2 Na+ [cytosol] + pantothenate [cytosol]
   Genes: SLC5A6

2722. Pantothenate Sodium Symporter Ii (MAR01636)
   ATP [cytosol] + H2O [cytosol] + Na+ [extracellular] + pantothenate [extracellular] → ADP [cytosol] + H+ [cytosol] + Na+ [cytosol] + pantothenate [cytosol] + Pi [cytosol]
   Genes: SLC5A6
   Evidence: PMID 10329687, 10334869, 12646417, 15561972, 9516450
   MetaNetX MNXR103055

2723. Diphopshate Transporter, Mitochondrial (MAR08987)
   PPi [cytosol] → PPi [mitochondria]
   MetaNetX MNXR103112 Closed in the default model.

2724. Phosphopantetheine Adenylyltransferase, Extracellular (MAR08990)
   ATP + H+ + phosphopantetheine → PPi + dephospho-CoA  (extracellular)
   MetaNetX MNXR95892 Closed in the default model.

2725. Transport of Ubiquinol into Lymph (MAR08991)
   ubiquinol [cytosol] ⇌ ubiquinol [extracellular]
   Evidence: PMID 17482886
   MetaNetX MNXR103390

2726. Secretion of Sulfocysteine into Extracellular Space (MAR08994)
   S-Sulfo-L-Cysteine [cytosol] → S-Sulfo-L-Cysteine [extracellular]
   Evidence: PMID 2621485
   MetaNetX MNXR104356 Closed in the default model.

2727. Transport of Ubiquinol into Cytosol (MAR08997)
   ubiquinol [mitochondria] ⇌ ubiquinol [cytosol]
   MetaNetX MNXR103390

2728. Transport of Ubiquinone into Mitochondria (MAR08998)
   ubiquinone [cytosol] → ubiquinone [mitochondria]
   MetaNetX MNXR97066 Closed in the default model.

2729. Transport of 3- (4-Hydroxyphenyl)Pyruvate (MAR08999)
   4-hydroxyphenylpyruvate [extracellular] ⇌ 4-hydroxyphenylpyruvate [cytosol]
   MetaNetX MNXR94846

2730. MAR06781
   4-hydroxyphenylpyruvate [cytosol] + H+ [cytosol] → 4-hydroxyphenylpyruvate [mitochondria] + H+ [mitochondria]
   MetaNetX MNXR94845 Closed in the default model.

2731. Transport of 3-Methyl-2-Oxobutanoate (MAR09000)
   3-methyl-2-oxobutyrate [extracellular] ⇌ 3-methyl-2-oxobutyrate [cytosol]
   MetaNetX MNXR94924

2732. MAR03746
   3-methyl-2-oxobutyrate [cytosol] ⇌ 3-methyl-2-oxobutyrate [mitochondria]

2733. 3-Methyl-2-Oxobutanoate Mitochondrial Transport via Proton Symport (MAR00045)
   3-methyl-2-oxobutyrate [cytosol] + H+ [cytosol] → 3-methyl-2-oxobutyrate [mitochondria] + H+ [mitochondria]
   Evidence: PMID 8428987
   MetaNetX MNXR94923 Closed in the default model.

2734. Transport of 3-Methyl-2-Oxopentanoate (MAR09001)
   2-oxo-3-methylvalerate [extracellular] ⇌ 2-oxo-3-methylvalerate [cytosol]
   MetaNetX MNXR94926

2735. MAR08093
   2-oxo-3-methylvalerate [cytosol] + H+ [cytosol] → 2-oxo-3-methylvalerate [mitochondria] + H+ [mitochondria]
   MetaNetX MNXR94927 Closed in the default model.

2736. Transport of 4-Methyl-2-Oxopentanoate (MAR09003)
   4-methyl-2-oxopentanoate [extracellular] ⇌ 4-methyl-2-oxopentanoate [cytosol]
   MetaNetX MNXR95035

2737. MAR08099
   4-methyl-2-oxopentanoate [cytosol] + H+ [cytosol] → 4-methyl-2-oxopentanoate [mitochondria] + H+ [mitochondria]
   MetaNetX MNXR95034 Closed in the default model.

2738. Transport of 5-S-Methyl-5-Thioadenosine (MAR09004)
   5-methylthioadenosine [extracellular] ⇌ 5-methylthioadenosine [cytosol]
   MetaNetX MNXR95087

2739. Transport of 5-Oxoprolinate (MAR09005)
   2 Na+ [extracellular] + 5-oxoproline [extracellular] ⇌ 5-oxoproline [cytosol] + 2 Na+ [cytosol]
   MetaNetX MNXR95092

2740. Transport of S-Adenosyl-L-Homocysteine (MAR09006)
   SAH [extracellular] → SAH [cytosol]
   MetaNetX MNXR95626 Closed in the default model.

2741. Transport of 5-Amino-1- (5-Phospho-D-Ribosyl)Imidazole-4-Carboxamide (MAR09007), EC 1.1.1.44
   AICAR [extracellular] → AICAR [cytosol]
   MetaNetX MNXR95641 Closed in the default model.

2742. Transport of Anthranilate (MAR09008)
   anthranilate [extracellular] ⇌ anthranilate [cytosol]
   MetaNetX MNXR95845

2743. Transport of N-Carbamoyl-L-Aspartate (MAR09009)
   N-carbamoyl-L-aspartate [extracellular] → N-carbamoyl-L-aspartate [cytosol]
   MetaNetX MNXR96462 Closed in the default model.

2744. Transport of Glyceraldehyde (MAR09060)
   Na+ [extracellular] + glyceraldehyde [extracellular] ⇌ glyceraldehyde [cytosol] + Na+ [cytosol]

2745. Transport of L-Kynurenine (MAR09274)
   kynurenine [extracellular] → kynurenine [cytosol]
   Genes: SLC43A1 or SLC43A2 Closed in the default model.

2746. Transport of 3-Ureidopropionate (MAR09526)
   H+ [extracellular] + 3-ureidopropionate [extracellular] → 3-ureidopropionate [cytosol] + H+ [cytosol] Closed in the default model.

2747. Transport of 3-Ureidopropionate (MAR09533)
   3-ureidopropionate [extracellular] → 3-ureidopropionate [cytosol] Closed in the default model.

2748. Transport of Kynurenic Acid (MAR09589)
   4-hydroxy-2-quinolinecarboxylic acid [extracellular] → 4-hydroxy-2-quinolinecarboxylic acid [cytosol] Closed in the default model.

2749. Transport of 3-Hydroxyanthranilate (MAR09723)
   3-hydroxyanthranilate [extracellular] ⇌ 3-hydroxyanthranilate [cytosol]

2750. Transport of 2-Phospho-D-Glycerate (MAR09820)
   2-phospho-D-glycerate [extracellular] ⇌ 2-phospho-D-glycerate [cytosol]

2751. Transport of Choline Phosphate (MAR09822)
   phosphocholine [extracellular] ⇌ phosphocholine [cytosol]

2752. MAR08244
   phosphocholine [cytosol] → phosphocholine [lysosome]
   MetaNetX MNXR96707 Closed in the default model.

2753. MAR08243
   phosphocholine [cytosol] ⇌ phosphocholine [Golgi apparatus]
   MetaNetX MNXR96703

2754. Choline Phosphate Intracellular Transport (MAR12097)
   phosphocholine [cytosol] ⇌ phosphocholine [nucleus]

2755. Transport of Cystine (MAR09823)
   L-cystathionine [extracellular] ⇌ L-cystathionine [cytosol]

2756. Transport of dCMP (MAR09824)
   dCMP [extracellular] → dCMP [cytosol] Closed in the default model.

2757. DCMPtm (MAR13075)
   dCMP [mitochondria] ⇌ dCMP [cytosol]

2758. Transport of Dimethylglycine (MAR09826)
   dimethylglycine [extracellular] ⇌ dimethylglycine [cytosol]

2759. MAR08438
   dimethylglycine [cytosol] → dimethylglycine [mitochondria]
   MetaNetX MNXR97522 Closed in the default model.

2760. Transport of Fumarate (MAR09828)
   fumarate [extracellular] ⇌ fumarate [cytosol]
   MetaNetX MNXR99715

2761. MAR03971
   fumarate [cytosol] + Pi [mitochondria] → fumarate [mitochondria] + Pi [cytosol]
   Genes: SLC25A10
   MetaNetX MNXR99716

2762. Transport of Glycerophosphocholine (MAR09829)
   sn-glycerol-3-PC [extracellular] ⇌ sn-glycerol-3-PC [cytosol]
   MetaNetX MNXR99874

2763. Transport of D-Glucuronate (MAR09830)
   glucuronate [extracellular] ⇌ glucuronate [cytosol]

2764. MAR08887
   glucuronate [cytosol] + H+ [cytosol] ⇌ glucuronate [lysosome] + H+ [lysosome]
   Genes: SLC17A5
   MetaNetX MNXR100234

2765. MAR08886
   glucuronate [cytosol] → glucuronate [endoplasmic reticulum]
   MetaNetX MNXR100235 Closed in the default model.

2766. Transport of Xanthine (MAR09833)
   xanthine [extracellular] ⇌ xanthine [cytosol]
   MetaNetX MNXR105226

2767. MAR04647
   xanthine [cytosol] → xanthine [peroxisome] Closed in the default model.

2768. Transport of XMP (MAR09834)
   xanthosine-5-phosphate [extracellular] → xanthosine-5-phosphate [cytosol] Closed in the default model.

2769. Transport of Xanthosine (MAR09835)
   xanthosine [extracellular] ⇌ xanthosine [cytosol]

2770. Transport of 3-Phospho-D-Glycerate (MAR09836)
   3-phospho-D-glycerate [extracellular] ⇌ 3-phospho-D-glycerate [cytosol]

2771. MAR04367
   3-phospho-D-glycerate [cytosol] → 3-phospho-D-glycerate [mitochondria]
   Evidence: PMID 4358819
   MetaNetX MNXR94974 Closed in the default model.

2772. Transport of UDP-Glucuronate (MAR09837)
   UDP-glucuronate [extracellular] ⇌ UDP-glucuronate [cytosol]

2773. MAR07568, EC 2.4.1.212
   UDP-glucuronate [cytosol] + UDP-N-acetylglucosamine [cytosol] → 2 H+ [cytosol] + hyaluronan biosynthesis, precursor 1 [extracellular] + 2 UDP [cytosol]
   Genes: HAS3 or HAS1 or HAS2
   MetaNetX MNXR100558 Closed in the default model.

2774. MAR07569, EC 2.4.1.212
   hyaluronan biosynthesis, precursor 1 [extracellular] + UDP-glucuronate [cytosol] + UDP-N-acetylglucosamine [cytosol] → 2 H+ [cytosol] + hyaluronate [extracellular] + 2 UDP [cytosol]
   Genes: HAS3 or HAS1 or HAS2
   MetaNetX MNXR100559 Closed in the default model.

2775. MAR07570
   hyaluronate [extracellular] → hyaluronate [lysosome]
   MetaNetX MNXR100564

2776. MAR04123
   UDP-glucuronate [cytosol] → UDP-glucuronate [endoplasmic reticulum]
   Evidence: PMID 16611737, 18307097
   MetaNetX MNXR105066 Closed in the default model.

2777. Transport of IMP (MAR09838)
   IMP [extracellular] ⇌ IMP [cytosol]

2778. Transport of Glycerophosphoric Acid (MAR09839)
   sn-glycerol-3-phosphate [extracellular] ⇌ sn-glycerol-3-phosphate [cytosol]

2779. MAR06389
   Pi [mitochondria] + sn-glycerol-3-phosphate [cytosol] → Pi [cytosol] + sn-glycerol-3-phosphate [mitochondria]
   Genes: SLC37A1
   Evidence: PMID 12811562
   MetaNetX MNXR100321

2780. MAR08891
   sn-glycerol-3-phosphate [cytosol] → sn-glycerol-3-phosphate [mitochondria]
   MetaNetX MNXR100308 Closed in the default model.

2781. MAR05414
   sn-glycerol-3-phosphate [cytosol] → sn-glycerol-3-phosphate [peroxisome]
   Evidence: PMID 17045662
   MetaNetX MNXR100308 Closed in the default model.

2782. Formation of Glycerol-3-Phosphate (MAR09958), EC 3.1.1.4
   Glycerol 2-Phosphate ⇌ sn-glycerol-3-phosphate  (cytosol)
   Evidence: PMID 182119, 3829393

2783. Transport of Nicotinate D-Ribonucleotide (MAR09840)
   nicotinate ribonucleotide [extracellular] → nicotinate ribonucleotide [cytosol] Closed in the default model.

2784. MAR04275
   nicotinate ribonucleotide [cytosol] → nicotinate ribonucleotide [nucleus]
   MetaNetX MNXR101961 Closed in the default model.

2785. Transport of Orotidylic Acid (MAR09841)
   orotidine-5-phosphate [extracellular] → orotidine-5-phosphate [cytosol] Closed in the default model.

2786. Heme Transport by ABCg2 (MAR09899)
   ATP [cytosol] + H2O [cytosol] + heme [cytosol] → ADP [cytosol] + H+ [cytosol] + heme [extracellular] + Pi [cytosol]
   Genes: ABCG2 Closed in the default model.

2787. Transport of L-Arginosuccinic Acid (MAR09911)
   argininosuccinate [cytosol] → argininosuccinate [extracellular]

2788. Transport of Azelaic Acid (C08261, Azelate), Extracellular (MAR09929)
   azelaic acid [cytosol] ⇌ azelaic acid [extracellular]

2789. Secretion of 3-Methyl-Thio-Propionate (MAR09955), EC 3.1.1.3
   3-Methyl-Thio-Propionate [cytosol] → 3-Methyl-Thio-Propionate [extracellular]
   Evidence: PMID 3899101, 3085650, 1770796, 3689352 Closed in the default model.

2790. Transport of Phenyl Lactate (MAR09960), EC 3.1.1.4
   H+ [cytosol] + Phenyllactate [cytosol] → H+ [extracellular] + Phenyllactate [extracellular] Closed in the default model.

2791. Transport of 21-Hydroxypregnenolone, Active Transport (MAR09965), EC 3.1.1.4
   21-hydroxypregnenolone [cytosol] + ATP [cytosol] + H2O [cytosol] → ADP [cytosol] + H+ [cytosol] + Pi [cytosol] + 21-hydroxypregnenolone [extracellular] Closed in the default model.

2792. Transport of 21-Hydroxypregnenolone, Diffusion (MAR09966), EC 3.1.1.4
   21-hydroxypregnenolone [cytosol] → 21-hydroxypregnenolone [extracellular] Closed in the default model.

2793. Transport of 3- (4-Hydroxyphenyl)Lactate (MAR09968), EC 3.1.1.4
   4-hydroxyphenyllactate [cytosol] + H+ [cytosol] ⇌ H+ [extracellular] + 4-hydroxyphenyllactate [extracellular]

2794. Transport of 3- (3-Hydroxy-Phenyl)Propionate Hydroxy Derivative Glucuronide into Urine (MAR09970), EC 3.1.1.4
   3-(3-Hydroxy-Phenyl)Propionate Hydroxy Derivative Glucuronide [cytosol] ⇌ 3-(3-Hydroxy-Phenyl)Propionate Hydroxy Derivative Glucuronide [extracellular]
   Evidence: PMID 11375750

2795. Transpot of 3-Hydroxypropionate (MAR09972), EC 3.1.1.4
   hydracrylate [cytosol] ⇌ hydracrylate [extracellular]

2796. Transport of 3-Methoxytyramine, Diffusion (MAR09976), EC 3.1.1.4
   3-methoxytyramine [cytosol] → 3-methoxytyramine [extracellular] Closed in the default model.

2797. Transport of 3-Ureidoisobutyrate, Diffusion (MAR09977), EC 3.1.1.4
   3-ureidoisobutyrate [cytosol] → 3-ureidoisobutyrate [extracellular] Closed in the default model.

2798. Diffusion of 4-Acetamidobutanoate (MAR09978), EC 3.1.1.4
   4-acetamidobutanoate [extracellular] ⇌ 4-acetamidobutanoate [cytosol]

2799. Transport of 4- (Trimethylammonio)Butanoate, Sodium Symport (MAR09979), EC 3.1.1.4
   gamma-butyrobetaine [cytosol] + Na+ [cytosol] ⇌ Na+ [extracellular] + gamma-butyrobetaine [extracellular]

2800. Transport of 4- (Trimethylammonio)Butanoate, Proton Symport (MAR09980), EC 3.1.1.4
   gamma-butyrobetaine [cytosol] + H+ [cytosol] → H+ [extracellular] + gamma-butyrobetaine [extracellular] Closed in the default model.

2801. Transport of 5, 6-Dihydrouracil, Sodium Symport (MAR09983), EC 3.1.1.4
   5,6-Dihydrouracil [cytosol] + Na+ [cytosol] ⇌ Na+ [extracellular] + 5,6-Dihydrouracil [extracellular]

2802. Transport of 5, 6-Dihydrouracil, Diffusion (MAR09984), EC 3.1.1.4
   5,6-Dihydrouracil [cytosol] → 5,6-Dihydrouracil [extracellular] Closed in the default model.

2803. Transport of 5(S)-HPETE, Active Transport (MAR09986), EC 3.1.1.4
   5(S)-HPETE [cytosol] + ATP [cytosol] + H2O [cytosol] → ADP [cytosol] + H+ [cytosol] + Pi [cytosol] + 5(S)-HPETE [extracellular]
   Evidence: PMID 9831619, 5555776, 23104810 Closed in the default model.

2804. Transport of 5(S)-HPETE, Diffusion (MAR09987), EC 3.1.1.4
   5(S)-HPETE [cytosol] → 5(S)-HPETE [extracellular] Closed in the default model.

2805. D-Arabitol Transport via Diffusion (MAR09990), EC 3.1.1.4
   D-Arabitol [extracellular] → D-Arabitol [cytosol] Closed in the default model.

2806. D-Arabitol Transport in via Proton Symporter (MAR09991), EC 3.1.1.4
   H+ [extracellular] + D-Arabitol [extracellular] ⇌ H+ [cytosol] + D-Arabitol [cytosol]
   MetaNetX MNXR95189

2807. Transport of N-Acetyl-L-Glutamate, Diffusion (MAR09993), EC 3.1.1.4
   N-acetyl-L-glutamate [cytosol] → N-acetyl-L-glutamate [extracellular] Closed in the default model.

2808. Intra-Cellular Transport of Acetyl-Glycine (MAR09994), EC 3.1.1.4
   Acetyl-Glycine [mitochondria] ⇌ Acetyl-Glycine [cytosol]
   Evidence: PMID 24816252

2809. Extracellular Transport of Acetyl-Glycine (MAR09995), EC 3.1.1.4
   Acetyl-Glycine [cytosol] ⇌ Acetyl-Glycine [extracellular]
   Evidence: PMID 24816252

2810. Intracellular Transport of Acetyl-Lysine (MAR09997), EC 3.1.1.4
   Acetyl-L-Lysine [mitochondria] → Acetyl-L-Lysine [cytosol] Closed in the default model.

2811. Transport of Acetyl-Lysine, Extracellular (MAR09996), EC 3.1.1.4
   Acetyl-L-Lysine [cytosol] → Acetyl-L-Lysine [extracellular] Closed in the default model.

2812. Diffusion of N(2)-Acetyl-L-Ornithine (MAR09998), EC 3.1.1.4
   N-acetylornithine [cytosol] ⇌ N-acetylornithine [extracellular]

2813. Intra-Cellular Transport of Acetyl-Threonine (MAR09999), EC 3.1.1.4
   Acetyl-Threonine [mitochondria] → Acetyl-Threonine [cytosol]
   Evidence: PMID 24816252 Closed in the default model.

2814. Extracellular Transport of Acetyl-Threonine (MAR10000), EC 3.1.1.4
   Acetyl-Threonine [cytosol] → Acetyl-Threonine [extracellular]
   Evidence: PMID 24816252 Closed in the default model.

2815. Transport of Adipic Acid, Diffusion (MAR10001), EC 3.1.1.4
   Adipic Acid [cytosol] ⇌ Adipic Acid [extracellular]
   Evidence: PMID 20086080, 16829065, 19801636, 10446294

2816. Secretion of 2-Hydroxyadipic Acid (MAR10002), EC 3.1.1.4
   2-Hydroxyadipic Acid [cytosol] → 2-Hydroxyadipic Acid [extracellular] Closed in the default model.

2817. Transport of Allantoin (MAR10003), EC 3.1.1.4
   allantoin [cytosol] ⇌ allantoin [extracellular]
   MetaNetX MNXR95771

2818. Transport of S-Adenosyl-L-Methionine, Paracellular Transport (MAR10004), EC 3.1.1.4
   SAM [cytosol] ⇌ SAM [extracellular]
   Evidence: PMID 15901349

2819. Secretion of 19-Hydroxyandrost-4-Ene-3, 17-Dione (MAR10005), EC 3.1.2.2
   19-Hydroxyandrost-4-Ene-3,17-Dione [cytosol] → 19-Hydroxyandrost-4-Ene-3,17-Dione [extracellular] Closed in the default model.

2820. Transport of Biliverdin (MAR10006), EC 3.1.2.2
   biliverdin [cytosol] + Na+ [cytosol] → Na+ [extracellular] + biliverdin [extracellular] Closed in the default model.

2821. (S)-2-Aminobutanoate (MAR10007), EC 3.1.2.2
   (S)-2-aminobutanoate [cytosol] ⇌ (S)-2-aminobutanoate [extracellular]

2822. Transport of N-Acetylmethionine, Extracellular (MAR10008), EC 3.1.4.2
   Na+ [cytosol] + N-acetylmethionine [cytosol] → Na+ [extracellular] + N-acetylmethionine [extracellular]
   Genes: SLC13A3
   Evidence: PMID 15337171, 21554324 Closed in the default model.

2823. Transport of N-Acetylmethionine, Intracellular (MAR10009), EC 3.5.1.17
   N-acetylmethionine [cytosol] → N-acetylmethionine [mitochondria]
   Evidence: PMID 15337171, 21554324 Closed in the default model.

2824. Transport of Lithocholate, Intracellular (MAR10012)
   lithocholate [endoplasmic reticulum] → lithocholate [cytosol] Closed in the default model.

2825. Transport of Lithocholate, Intracellular (MAR10013)
   lithocholate [peroxisome] → lithocholate [cytosol] Closed in the default model.

2826. Transport of Deoxycholate (MAR10014)
   3alpha,12alpha-dihydroxy-5beta-cholanate [cytosol] + ATP [cytosol] + H2O [cytosol] → ADP [cytosol] + H+ [cytosol] + Pi [cytosol] + 3alpha,12alpha-dihydroxy-5beta-cholanate [extracellular]
   Genes: ABCB11 or ABCC3 or ABCC11

2827. Transport of 13(S)-HPODE, Active (MAR10016)
   13(S)-HPODE [cytosol] + ATP [cytosol] + H2O [cytosol] → ADP [cytosol] + H+ [cytosol] + Pi [cytosol] + 13(S)-HPODE [extracellular]
   Evidence: PMID 9831619, 5555776, 23104810 Closed in the default model.

2828. Transport of 13(S)-HPODE, Diffusion (MAR10017)
   13(S)-HPODE [cytosol] ⇌ 13(S)-HPODE [extracellular]

2829. Transport of 5(S)-HETE, Active Transport (MAR10018)
   5(S)-HETE [cytosol] + ATP [cytosol] + H2O [cytosol] → ADP [cytosol] + H+ [cytosol] + Pi [cytosol] + 5(S)-HETE [extracellular]
   Evidence: PMID 9831619, 5555776, 23104810 Closed in the default model.

2830. Transport of 5(S)-HETE, Diffusion (MAR10019)
   5(S)-HETE [cytosol] ⇌ 5(S)-HETE [extracellular]

2831. Transport of Taurodeoxycholate (MAR10020)
   ATP [cytosol] + H2O [cytosol] + taurodeoxycholate [cytosol] → ADP [cytosol] + H+ [cytosol] + Pi [cytosol] + taurodeoxycholate [extracellular]
   Genes: ABCB11 or ABCC3 or ABCC11
   Rhea 50081, 50080

2832. Transport of Prostaglandin A2, Intracellular (MAR10032)
   prostaglandin A2 [mitochondria] → prostaglandin A2 [cytosol] Closed in the default model.

2833. Transport of Lipoxin A4, Proton Symport (MAR10136)
   H+ [cytosol] + lipoxin A4 [cytosol] ⇌ H+ [extracellular] + lipoxin A4 [extracellular]
   Evidence: PMID 7810593

2834. Transport of Lipoxin B4, Proton Symport (MAR10137)
   H+ [cytosol] + lipoxin B4 [cytosol] → H+ [extracellular] + lipoxin B4 [extracellular]
   Evidence: PMID 7810593 Closed in the default model.

2835. Transport of Anandamide, Diffusion (MAR10140)
   anandamide [cytosol] ⇌ anandamide [extracellular]
   Evidence: PMID 15979096, 15930521

2836. Transport of 5, 6-EET, Active Transport (MAR10141)
   5,6-EET [cytosol] + ATP [cytosol] + H2O [cytosol] → ADP [cytosol] + H+ [cytosol] + Pi [cytosol] + 5,6-EET [extracellular]
   Evidence: PMID 9831619, 5555776, 23104810 Closed in the default model.

2837. Transport of 5, 6-EET, Diffusion (MAR10142)
   5,6-EET [cytosol] ⇌ 5,6-EET [extracellular]

2838. Transport of 8, 9-EET, Diffusion (MAR10143)
   8,9-EET [cytosol] ⇌ 8,9-EET [extracellular]

2839. Transport of 8, 9-EET, Active Transport (MAR10144)
   8,9-EET [cytosol] + ATP [cytosol] + H2O [cytosol] → ADP [cytosol] + H+ [cytosol] + Pi [cytosol] + 8,9-EET [extracellular]
   Evidence: PMID 9831619, 5555776, 23104810 Closed in the default model.

2840. Transport of 9 (10)-Epome, Active Transport (MAR10148)
   9(10)-EpOME [cytosol] + ATP [cytosol] + H2O [cytosol] → ADP [cytosol] + H+ [cytosol] + Pi [cytosol] + 9(10)-EpOME [extracellular]
   Evidence: PMID 9831619, 5555776, 23104810 Closed in the default model.

2841. Transport of 9 (10)-Epome, Diffusion (MAR10149)
   9(10)-EpOME [cytosol] ⇌ 9(10)-EpOME [extracellular]

2842. Transport of 12 (13)-Epome, FATP (MAR10150)
   12(13)-EpOME [cytosol] + ATP [cytosol] + H2O [cytosol] → ADP [cytosol] + H+ [cytosol] + Pi [cytosol] + 12(13)-EpOME [extracellular]
   Evidence: PMID 9831619, 5555776, 23104810 Closed in the default model.

2843. Transport of 12 (13)-Epome, Diffusion (MAR10151)
   12(13)-EpOME [cytosol] ⇌ 12(13)-EpOME [extracellular]

2844. Transport of 6-Oxo-Prostaglandin F1Alpha, Intracellular (MAR10153)
   6-oxo-prostaglandin F1alpha [endoplasmic reticulum] ⇌ 6-oxo-prostaglandin F1alpha [cytosol]

2845. Transport of 5Beta-Cholestane-3Alpha, 7Alpha, 12Alpha, 24S, 25-Pentol, Active Transport (MAR10155)
   ATP [cytosol] + H2O [cytosol] + 5beta-cholestane-3alpha,7alpha,12alpha,24s,25-pentol [cytosol] → ADP [cytosol] + H+ [cytosol] + Pi [cytosol] + 5beta-cholestane-3alpha,7alpha,12alpha,24s,25-pentol [extracellular]
   Genes: ABCB11 or ABCC3 or ABCC11

2846. Active Transport of 8-Dehydrocholesterol (MAR10157)
   ATP [cytosol] + H2O [cytosol] + 8-Dehydrocholesterol [cytosol] → ADP [cytosol] + H+ [cytosol] + Pi [cytosol] + 8-Dehydrocholesterol [extracellular] Closed in the default model.

2847. Transport of 8-Dehydrocholesterol, Diffusion (MAR10158)
   8-Dehydrocholesterol [cytosol] → 8-Dehydrocholesterol [extracellular] Closed in the default model.

2848. Transport of Acetyl-Alanine (MAR10159)
   N-acetyl-L-alanine [cytosol] → N-acetyl-L-alanine [extracellular] Closed in the default model.

2849. Transport of N-Acetyl-L-Asparagine (MAR10160)
   N-acetyl-L-asparagine [cytosol] ⇌ N-acetyl-L-asparagine [extracellular]

2850. Transport for Beta-Hydroxy-Beta-Methylbutyrate (MAR10161)
   beta-hydroxy-beta-methylbutyrate [cytosol] ⇌ beta-hydroxy-beta-methylbutyrate [extracellular]

2851. Transport of 6-Trans-Leukotriene B4, Active Transport (MAR10163)
   6-trans-LTB4 [cytosol] + ATP [cytosol] + H2O [cytosol] → ADP [cytosol] + H+ [cytosol] + Pi [cytosol] + 6-trans-LTB4 [extracellular]
   Evidence: PMID 7966417

2852. Transport of Cis, Cis-11, 14-Eicosadienoyl Coenzyme A, Active Transport (MAR10166)
   ATP [cytosol] + H2O [cytosol] + Cis,Cis-11,14-Eicosadienoic Acid [cytosol] → ADP [cytosol] + H+ [cytosol] + Pi [cytosol] + Cis,Cis-11,14-Eicosadienoic Acid [extracellular]
   Evidence: PMID 24653705, 9831619, 5555776, 23104810 Closed in the default model.

2853. Transport of Cis, Cis-11, 14-Eicosadienoyl Coenzyme A, Diffusion (MAR10167)
   Cis,Cis-11,14-Eicosadienoic Acid [cytosol] ⇌ Cis,Cis-11,14-Eicosadienoic Acid [extracellular]

2854. Transport of Androsterone Sulfate (MAR10169)
   androsterone sulfate [cytosol] ⇌ androsterone sulfate [extracellular]
   Evidence: PMID 20649839, 16317684

2855. Transport of 5, 12, 20-Trihete, Active Transport (MAR10170)
   5,12,20-TriHETE [cytosol] + ATP [cytosol] + H2O [cytosol] → ADP [cytosol] + H+ [cytosol] + Pi [cytosol] + 5,12,20-TriHETE [extracellular]
   Evidence: PMID 7966417 Closed in the default model.

2856. Transport of Leukotriene B5, Active Transport (MAR10172)
   ATP [cytosol] + H2O [cytosol] + leukotriene B5 [cytosol] → ADP [cytosol] + H+ [cytosol] + Pi [cytosol] + leukotriene B5 [extracellular]
   Evidence: PMID 7966417

2857. Intracellular Transport of Cortisone (MAR10175)
   cortisone [endoplasmic reticulum] → cortisone [cytosol]
   Evidence: PMID 20649839, 16317684 Closed in the default model.

2858. Extracellular Transport of Cortisone (MAR10174)
   cortisone [cytosol] ⇌ cortisone [extracellular]
   Evidence: PMID 20649839, 16317684

2859. Transport of Dodecanedioic Acid by FATP (MAR10176)
   ATP [cytosol] + H2O [cytosol] + Dodecanedioic Acid [cytosol] → ADP [cytosol] + H+ [cytosol] + Pi [cytosol] + Dodecanedioic Acid [extracellular]
   Evidence: PMID 24653705, 9831619, 5555776, 23104810 Closed in the default model.

2860. Transport of Dodecanedioic Acid by Diffusion (MAR10177)
   Dodecanedioic Acid [cytosol] ⇌ Dodecanedioic Acid [extracellular]